EMBL GEMs Brevundimonas subvibrioides ATCC 15264: 4 hydroxyphenylacetate catabolism
Organism: Brevundimonas subvibrioides ATCC 15264
6 reactions and 2 genes.
The model file names no subsystems; reactions are grouped by the subsystem or pathway that their identifiers have in BiGG, VMH, KEGG or MetaCyc, so a group may be only a fragment of its pathway.

1. 4 hydroxyphenylacetate 3 monooxygenase FADH2 (4HOXPACMOF), EC 1.14.14.9
   FADH2 + O2 + 4-Hydroxyphenylacetate => FAD + H2O + 3-4-Dihydroxyphenylacetate  (cytosol)

2. 3 4 dihydroxyphenylacetate 2 3 dioxygenase (DHPDO), EC 1.13.11.15
   O2 + 3-4-Dihydroxyphenylacetate => H+ + 2-Hydroxy-5-carboxymethylmuconate-Semialdehyde  (cytosol)

3. 4 carboxy 2 hydroxymuconate 6 semialdehyde dehydrogenase (CMCMSAD), EC 1.2.1.60
   H2O + NAD+ + 2-Hydroxy-5-carboxymethylmuconate-Semialdehyde => 2 H+ + NADH + 5-Carboxymethyl-2-hydroxymuconate  (cytosol)

4. 5 carboxy 2 oxohept 3 enedioate decarboxylation (OPTCCL)
   H+ + 5-Carboxy-2-oxohept-3-enedioate => CO2 + 2-Hydroxyhepta-2-4-dienedioate  (cytosol)
   Genes: WP_013268974.1 or WP_013270278.1

5. 2hh24dd hydratase (2HH24DDH)
   H2O + 2-Hydroxyhepta-2-4-dienedioate => 4-Hydroxy-2-ketopimelate  (cytosol)

6. 4h2kpi Lyase (4H2KPILY), EC 4.1.2.52
   4-Hydroxy-2-ketopimelate => Pyruvate + Succinic semialdehyde  (cytosol)